Generated by homology with MetaCyc database (JunGeng/Microbiota-D3): gluconeogenesis I
Organism: Roseburia inulinivorans DSM 16841
9 reactions and 10 genes.

1. fructose-bisphosphate aldolase;fructose-1,6-bisphosphate aldolase;D-fructose-1,6-bisphosphate D-glyceraldehyde-3-phosphate-lyase (glycerone-phosphate-forming);fructose bisphosphate aldolase;D-fructose 1,6-bisphosphate aldolase (F16ALDOLASE-RXN), EC 4.1.2.13
   beta-D-fructose 1,6-bisphosphate <=> glycerone phosphate + D-glyceraldehyde 3-phosphate  (system)
   Genes: fba

2. triose phosphate isomerase;D-glyceraldehyde-3-phosphate aldose-ketose-isomerase;triosephosphate isomerase;triose-phosphate isomerase (TRIOSEPISOMERIZATION-RXN), EC 5.3.1.1
   D-glyceraldehyde 3-phosphate <=> glycerone phosphate  (system)
   Genes: tpiA

3. glyceraldehyde-3-phosphate dehydrogenase;NAD-dependent glyceraldehyde-3-phosphate dehydrogenase;NAD+-dependent glyceraldehyde-3-phosphate dehydrogenase;glyceraldehyde 3-phosphate dehydrogenase (GAPOXNPHOSPHN-RXN), EC 1.2.1.12
   D-glyceraldehyde 3-phosphate + NAD+ + phosphate <=> 3-phospho-D-glyceroyl-phosphate + NADH + H+  (system)
   Genes: gap

4. phosphoglycerate kinase;3-phosphoglycerate kinase (PHOSGLYPHOS-RXN), EC 2.7.2.3
   ATP + 3-phospho-D-glycerate <=> ADP + 3-phospho-D-glyceroyl-phosphate  (system)
   Genes: LK408_RS01290

5. 2,3-bisphosphoglycerate-independent phosphoglycerate mutase;2,3-bisphosphoglycerate-dependent phosphoglycerate mutase;cofactor-independent phosphoglycerate mutase (3PGAREARR-RXN), EC 5.4.2.12
   2-phospho-D-glycerate <=> 3-phospho-D-glycerate  (system)
   Genes: gpmI

6. enolase;phosphoglycerate enolase;phosphopyruvate hydratase (2PGADEHYDRAT-RXN), EC 4.2.1.11
   2-phospho-D-glycerate <=> phosphoenolpyruvate + H2O  (system)
   Genes: eno

7. phosphohexose isomerase;phosphoglucose isomerase;glucose-6-phosphate isomerase;Glucose-6-phosphate isomerase;glucose 6-phosphate isomerase (PGLUCISOM-RXN), EC 5.3.1.9
   D-glucose-6-phosphate <=> beta-D-fructofuranose 6-phosphate  (system)
   Genes: LK408_RS14155 or LK408_RS06155

8. phosphoenolpyruvate carboxykinase (ATP) (PEPCARBOXYKIN-RXN), EC 4.1.1.49
   ATP + oxaloacetate => ADP + CO2 + phosphoenolpyruvate  (system)
   Genes: pckA

9. malate dehydrogenase (oxaloacetate-decarboxylating) (NADP+) (MALIC-NADP-RXN), EC 1.1.1.40
   (S)-malate + NADP+ => CO2 + NADPH + pyruvate  (system)
   Genes: LK408_RS14870

Genes: gap, fba, gpmI, eno, tpiA, LK408_RS01290, LK408_RS14155, LK408_RS06155, pckA, LK408_RS14870